AGORA2 Bacillus cereus AH676: Pentose and glucuronate interconversions
Organism: Bacillus cereus AH676
12 reactions and 28 genes.

reaction | equation | compartment | EC | gene rule | PMID
L-arabinitol:NADP oxidoreductase | L-arabinitol + NADP+ <=> L-arabinose + H+ + NADPH | cytosol | 1.1.1.21 | BCERE0027_RS18855 or BCERE0027_RS00950 or BCERE0027_RS15425 or BCERE0027_RS23485 | -
L-arabinose isomerase | L-arabinose <=> L-Ribulose | cytosol | 5.3.1.4 | BCERE0027_RS13730 or BCERE0027_RS27275 or BCERE0027_RS27270 or BCERE0027_RS14855 | -
2-dehydro-3-deoxygluconokinase | 2-Dehydro-3-deoxy-D-gluconate + ATP => 2-Dehydro-3-deoxy-D-gluconate 6-phosphate + ADP + H+ | cytosol | 2.7.1.178, 2.7.1.45 | BCERE0027_RS03635 | -
D ribose aldose ketose isomerase | D-ribose <=> D-ribulose | cytosol | - | BCERE0027_RS06025 | -
GDP-L-galactose phosphorylase | phosphate + GDP-L-galactose <=> D-galactopyranose 1-phosphate + GDP + H+ | cytosol | - | WP_000439320.1 | -
L-Galactono-1,4-lactone:oxygen 3-oxidoreductase | L-Galactono-1,4-lactone + O2 <=> L-ascorbate + Hydrogen peroxide + H+ | cytosol | - | WP_000860347.1 or WP_001228069.1 | -
D-Galactono-1,4-lactone hydroxyacylhydrolase | gamma-D-Galactonolactone + H2O <=> D-Galactonate + H+ | cytosol | - | WP_001254073.1 | -
ATP:D-galacturonate 1-phosphotransferase | ATP + D-Galacturonate <=> ADP + D-Galacturonate 1-phosphate | cytosol | - | BCERE0027_RS14125 or WP_001080567.1 or WP_000106109.1 or BCERE0027_RS13845 or WP_000537078.1 | -
L-ribulose-5-phosphate 3-epimerase | L-Ribulose 5-phosphate <=> L-Xylulose 5-phosphate | cytosol | 5.1.3.22, 5.-.-.- | 526991.3.1434_38.peg | -
UDP galactose:undecaprenyl-phosphate galactose phosphotransferase | Undecaprenyl phosphate + UDP-D-galactose(2-) <=> alpha-D-Galactosyl-diphosphoundecaprenol + UMP | cytosol | - | BCERE0027_RS24715 or BCERE0027_RS07730 | -
UDPglucoseNAD+ oxidoreductase | H2O + 2 NAD+ + UDPglucose <=> 3 H+ + 2 NADH + UDP-D-glucuronate | cytosol | 1.1.1.22 | BCERE0027_RS24360 or WP_000704934.1 or BCERE0027_RS02260 or BCERE0027_RS02255 | -
xylose isomerase | aldehydo-D-xylose <=> D-xylulose | cytosol | 5.3.1.5 | WP_000103654.1 or BCERE0027_RS23255 | -